KBase model GCF_000012325.1: genome-scale metabolic model of Colwellia psychrerythraea 34H

The model has 1156 reactions, 1085 metabolites and 837 genes. Metabolites by compartment: cytosol 1026, extracellular space 59.
The model file names no subsystems; reactions are grouped by the subsystem or pathway that their identifiers have in BiGG, VMH, KEGG or MetaCyc, so a group may be only a fragment of its pathway.

Subsystems (reactions, genes):
- Reactions with no subsystem: 224, 210
- Glycerophospholipid metabolism: 104, 15
- Exchange and demand reactions: 61, 0
- Purine metabolism: 52, 38
- Pyrimidine metabolism: 44, 39
- Transport: 36, 40
- Porphyrin and chlorophyll metabolism: 30, 25
- Arginine and proline metabolism: 28, 33
- Glycine, serine and threonine metabolism: 28, 42
- Valine, leucine and isoleucine degradation: 24, 27
- Glycolysis / Gluconeogenesis: 23, 40
- Fatty acid biosynthesis: 21, 16
- Cysteine and methionine metabolism: 18, 20
- Phenylalanine, tyrosine and tryptophan biosynthesis: 18, 17
- Lipopolysaccharide biosynthesis: 18, 10
- Fatty acid elongation: 17, 15
- Histidine metabolism: 16, 22
- Alanine, aspartate and glutamate metabolism: 16, 31
- Folate biosynthesis: 15, 20
- Glyoxylate and dicarboxylate metabolism: 15, 28
- Ubiquinone and other terpenoid-quinone biosynthesis: 15, 12
- Pentose phosphate pathway: 14, 14
- Amino sugar and nucleotide sugar metabolism: 13, 15
- Transport, Inner Membrane: 12, 20
- Citrate cycle (TCA cycle): 12, 13
- Terpenoid backbone biosynthesis: 12, 8
- Pantothenate and CoA biosynthesis: 11, 9
- Oxidative Phosphorylation: 10, 27
- Nicotinate and nicotinamide metabolism: 10, 13
- Pyruvate metabolism: 10, 18
- Lipopolysaccharide Biosynthesis / Recycling: 10, 0
- Vitamin B6 metabolism: 9, 9
- Riboflavin metabolism: 9, 7
- Propanoate metabolism: 9, 12
- Valine, leucine and isoleucine biosynthesis: 9, 8
- Lysine biosynthesis: 9, 8
- Peptidoglycan biosynthesis: 7, 4
- Inorganic Ion Transport and Metabolism: 7, 9
- Nitrogen metabolism: 7, 8
- Fructose and mannose metabolism: 6, 6
- Starch and sucrose metabolism: 6, 12
- Phenylalanine metabolism: 6, 8
- Thiamine metabolism: 6, 4
- One carbon pool by folate: 6, 5
- Streptomycin biosynthesis: 6, 6
- Glutathione metabolism: 5, 16
- beta-Alanine metabolism: 5, 25
- Fatty Acid Degradation: 5, 16
- Cofactor and Prosthetic Group Biosynthesis: 4, 5
- Sulfur metabolism: 4, 4
- Lysine degradation: 4, 5
- Methane metabolism: 3, 3
- Tryptophan metabolism: 3, 3
- D-Glutamine and D-glutamate metabolism: 3, 3
- Biotin metabolism: 3, 3
- Transport, extracellular: 3, 2
- Synthesis and degradation of ketone bodies: 3, 5
- Cysteine Metabolism: 2, 3
- Taurine and hypotaurine metabolism: 2, 2
- Transport, Vacuolar: 2, 4
- Inositol phosphate metabolism: 2, 1
- Carbon fixation in photosynthetic organisms: 2, 3
- Aminobenzoate degradation: 2, 6
- Pentose and glucuronate interconversions: 2, 3
- Galactose metabolism: 2, 3
- superpathway of chorismate metabolism: 2, 4
- Citric Acid Cycle: 2, 4
- adenosylcobalamin biosynthesis II (aerobic): 2, 3
- D-Alanine metabolism: 2, 1
- Benzoate degradation: 2, 4
- long-chain fatty acid activation: 2, 5
- Glycerolipid metabolism: 2, 9
- Lipid A-core biosynthesis (E. coli K-12): 2, 0
- Biosynthesis of siderophore group nonribosomal peptides: 1, 3
- superpathway of (Kdo)2-lipid A biosynthesis: 1, 1
- (aminomethyl)phosphonate degradation: 1, 1
- Purine and Pyrimidine Biosynthesis: 1, 1
- Cyanoamino acid metabolism: 1, 2
- Teichoic acid biosynthesis: 1, 1
- superpathway of phospholipid biosynthesis I (bacteria): 1, 3
- Peptidoglycan Metabolism: 1, 1
- 1,3-propanediol biosynthesis (engineered): 1, 1
- Lipoic acid metabolism: 1, 2
- superoxide radicals degradation: 1, 1
- choline-O-sulfate degradation: 1, 1
- rubber biosynthesis: 1, 1
- heterolactic fermentation: 1, 1
- ATP biosynthesis: 1, 5
- Butanoate metabolism: 1, 5
- acetoin degradation: 1, 3
- ophiobolin F biosynthesis: 1, 1
- enterobacterial common antigen biosynthesis: 1, 1
- aerobic respiration I (cytochrome c): 1, 4
- Quinone Biosynthesis: 1, 1
- Selenocompound metabolism: 1, 1
- Methionine and cysteine metabolism: 1, 1
- L-valine degradation I: 1, 1
- Valine, leucine, and isoleucine metabolism: 1, 3
- Carbon fixation pathways in prokaryotes: 1, 4
- superpathway of cytosolic glycolysis (plants), pyruvate dehydrogenase and TCA cycle: 1, 2
- Channel-type facilitator: 1, 2
- Styrene degradation: 1, 1
- Nucleotide Metabolism: 1, 1
- superpathway of histidine, purine, and pyrimidine biosynthesis: 1, 1
- Transport, Outer Membrane Porin: 1, 1
- sedoheptulose bisphosphate bypass: 1, 1
- pyruvate fermentation to ethanol II: 1, 1
- pentose phosphate pathway (oxidative branch) I: 1, 1
- beta-alanine biosynthesis II: 1, 1
- Fatty acid activation: 1, 5
- Lipids: 1, 0
- L-lysine biosynthesis I: 1, 0
- Fatty acid synthesis: 1, 0

Biomass reaction GramNegativeBiomass auto biomass: 35.5403 H2O + 40.1102 ATP + 0.00309647 NAD + 0.00309647 NADP + 0.00309647 CoA + 0.00309647 FAD + 0.00309647 Pyridoxal phosphate + 0.00309647 S-Adenosyl-L-methionine + 0.219088 L-Glutamate + 0.00309647 Heme + 0.00309647 Mn2+ + 0.50987 Glycine + 0.00309647 Zn2+ + 0.427934 L-Alanine + 0.135407 GTP + 0.285438 L-Lysine + 0.200831 L-Aspartate + 0.00309647 GSH + 0.00309647 Sulfate + 0.246697 L-Arginine + 0.0841036 CTP + 0.219088 L-Glutamine + 0.179456 L-Serine + 0.00309647 TPP + 0.00309647 Cu2+ + 0.127801 L-Methionine + 0.0908319 UTP + 0.00309647 Ca2+ + 0.0472019 L-Tryptophan + 0.154519 L-Phenylalanine + 0.120677 L-Tyrosine + 0.0761465 L-Cysteine + 0.00309647 Tetrahydrofolate + 0.00309647 Cl- + 0.375389 L-Leucine + 0.0198681 dATP + 0.00309647 Putrescine + 0.0792636 L-Histidine + 0.184355 L-Proline + 0.200831 L-Asparagine + 0.00309647 Co2+ + 0.352233 L-Valine + 0.211073 L-Threonine + 0.00309647 Calomide + 0.00309647 10-Formyltetrahydrofolate + 0.00309647 K+ + 0.00309647 Riboflavin + 0.0121772 dGTP + 0.00309647 Mg + 0.00309647 Spermidine + 0.241799 L-Isoleucine + 0.00309647 5-Methyltetrahydrofolate + 0.0121772 dCTP + 0.0198681 TTP + 0.00309647 Siroheme + 0.0250106 Bactoprenyl diphosphate + 0.00309647 Fe2+ + 0.00309647 fe3 + 0.00309647 ACP + 0.00309647 2-Demethylmenaquinone 8 + 0.0250106 core oligosaccharide lipid A + 0.00309647 Menaquinone 8 + 0.010648 phosphatidylethanolamine dioctadecanoyl + 0.010648 Phosphatidylglycerol dioctadecanoyl + 0.00309647 Ubiquinone-8 + 0.0250106 Peptidoglycan polymer (n subunits) + 0.010648 Diisoheptadecanoylphosphatidylethanolamine + 0.010648 Dianteisoheptadecanoylphosphatidylethanolamine + 0.010648 Diisoheptadecanoylphosphatidylglycerol + 0.010648 Dianteisoheptadecanoylphosphatidylglycerol + 0.010648 Stearoylcardiolipin (B. subtilis) + 0.010648 Isoheptadecanoylcardiolipin (B. subtilis) + 0.010648 Anteisoheptadecanoylcardiolipin (B. subtilis) + Protein biosynthesis + DNA replication + RNA transcription => 40 ADP + 39.9969 Phosphate + 0.484609 PPi + 40 H+ + 0.00309647 Dimethylbenzimidazole + 0.00309647 Cobinamide + Biomass + 0.00309647 apo-ACP + 0.0250106 Peptidoglycan polymer (n-1 subunits)